Model Exported from COBRA Toolbox (emilpaulitz/PCM): MetaCyc:L-leucine degradation I
Organism: an organism or community that the file does not name
4 reactions and 20 genes.

1. L-Leucine:2-oxoglutarate aminotransferase (R01090), EC 2.6.1.42
   alpha-Ketoglutarate, 2-Oxoglutarate + L-Leucine ⇌ Glutamate + 4-Methyl-2-oxopentanoate  (chloroplast)
   Genes: CFC21_002162 or CFC21_011835 or CFC21_018425 or CFC21_024867 or CFC21_059583 or CFC21_063619 or CFC21_069138

2. 4-methyl-2-oxopentanoate:NAD+ oxidoreductase (CoA-mehtylpropanoylating) (R01651), EC 1.2.1.25
   NAD+ + CoA + 4-Methyl-2-oxopentanoate → NADH + CO2, carbon dioxide + 3-Methylbutanoyl-CoA  (chloroplast)
   Genes: Potri.T029700 or Potri.010G011300 or Potri.005G185400 or Potri.008G219650 or Potri.008G219700 or Potri.005G064000 or Potri.008G100800
   Note: Evidence and GPR from Uniprot or BRENDA

3. (S)-3-hydroxy-3-methylglutaryl-CoA hydro-lyase (trans-3-methylglutaconyl-CoA-forming) (R02085), EC 4.2.1.18
   (S)-3-Hydroxy-3-methylglutaryl-CoA → H2O, water + 3-Methylglutaconyl-CoA  (chloroplast)
   Genes: Potri.001G153300 or Potri.003G080800
   Note: Evidence and GPR from Uniprot or BRENDA

4. (S)-3-hydroxy-3-methylglutaryl-CoA acetoacetate-lyase (acetyl-CoA-forming) (R01360), EC 4.1.3.4
   (S)-3-Hydroxy-3-methylglutaryl-CoA → [FA0705] CoA 2:0 [Acetyl coenzyme A] + 4 H+, proton + Acetoacetate  (chloroplast)
   Genes: Potri.001G274100 or Potri.009G068600 or Potri.006G036800 or Potri.016G035100
   Note: Evidence and GPR from Uniprot or BRENDA

Genes: CFC21_002162, CFC21_011835, CFC21_018425, CFC21_024867, CFC21_059583, CFC21_063619, CFC21_069138, Potri.001G153300, Potri.003G080800, Potri.001G274100, Potri.009G068600, Potri.006G036800, Potri.016G035100, Potri.T029700, Potri.010G011300, Potri.005G185400, Potri.008G219650, Potri.008G219700, Potri.005G064000, Potri.008G100800